One subsystem of HS (PaulineGHG/aucomana), a genome-scale metabolic model of an organism or community that the file does not name: 9 reactions and 14 genes.

1. CTP diphosphohydrolase
   H2O + CTP -> H+ + phosphate + CDP  (cytosol)
   Genes: CP000802_1_3111

2. ribonucleoside-diphosphate reductase
   CDP + a reduced thioredoxin -> dCDP + an oxidized thioredoxin + H2O  (cytosol)
   Genes: (CP000802_1_2802) or (CP000802_1_2365) or (CP000802_1_2364) or (CP000802_1_2801) or (CP000802_1_2920)

3. nucleoside diphosphate kinase
   dCDP + ATP -> dCTP + ADP  (cytosol)
   Genes: CP000802_1_2656

4. ribonucleoside-diphosphate reductase
   UDP + a reduced thioredoxin -> dUDP + an oxidized thioredoxin + H2O  (cytosol)
   Genes: (CP000802_1_2801) or (CP000802_1_2365) or (CP000802_1_2802) or (CP000802_1_2364) or (CP000802_1_2920)

5. nucleoside diphosphate kinase
   dUDP + ATP -> dUTP + ADP  (cytosol)
   Genes: CP000802_1_2656

6. dUTP diphosphatase
   dUTP + H2O -> H+ + dUMP + diphosphate  (cytosol)
   Genes: CP000802_1_3851

7. thymidylate synthase
   dUMP + a 5,10-methylenetetrahydrofolate -> dTMP + a 7,8-dihydrofolate  (cytosol)
   Genes: (CP000802_1_4071) or (CP000802_1_2966)

8. flagellar L-ring protein FlgH
   ATP + dTMP -> ADP + dTDP  (cytosol)
   Genes: (CP000802_1_1214) or (CP000802_1_1215) or (CP000802_1_1196) or (CP000802_1_1160)

9. nucleoside diphosphate kinase
   dTDP + ATP -> dTTP + ADP  (cytosol)
   Genes: CP000802_1_2656

Genes: CP000802_1_2802, CP000802_1_2365, CP000802_1_2364, CP000802_1_2801, CP000802_1_2920, CP000802_1_2656, CP000802_1_1214, CP000802_1_1215, CP000802_1_1196, CP000802_1_1160, CP000802_1_3851, CP000802_1_3111, CP000802_1_4071, CP000802_1_2966

Subsystem: pyrimidine deoxyribonucleotides de novo biosynthesis I